A KEGG organism pathway
Organism: Gordonia sp. SMJS1 (Prokaryotes > Bacteria > Actinomycetota > Gordonia)
Genes are placed on KEGG's reference pathway by orthology. The organism may not use every step.
Only part of this genome's gene assignments is listed here.

## Reaction sequence 1
(1) Pyruvate + Thiamin diphosphate => 2-(alpha-Hydroxyethyl)thiamine diphosphate. Pyruvate + Thiamin diphosphate <=> 2-(alpha-Hydroxyethyl)thiamine diphosphate + CO2 (R00014, EC 1.2.4.1). Catalysed by pyruvate dehydrogenase E1 component: aceE (QAD21_15630).
(2) 2-(alpha-Hydroxyethyl)thiamine diphosphate + Enzyme N6-(lipoyl)lysine <=> [Dihydrolipoyllysine-residue acetyltransferase] S-acetyldihydrolipoyllysine + Thiamin diphosphate (R03270, EC 1.2.4.1). Catalysed by pyruvate dehydrogenase E1 component: aceE.
(3) [Dihydrolipoyllysine-residue acetyltransferase] S-acetyldihydrolipoyllysine => Acetyl-CoA + Enzyme N6-(dihydrolipoyl)lysine. Acetyl-CoA + Enzyme N6-(dihydrolipoyl)lysine <=> CoA + [Dihydrolipoyllysine-residue acetyltransferase] S-acetyldihydrolipoyllysine (R02569, EC 2.3.1.12). Catalysed by pyruvate dehydrogenase E2 component (dihydrolipoyllysine-residue acetyltransferase): sucB (QAD21_15290).
* Alternative to steps 1-3: Pyruvate => Acetyl-CoA. Pyruvate + CoA + NAD+ <=> Acetyl-CoA + CO2 + NADH + H+ (R00209, EC 1.2.1.104). Catalysed by pyruvate dehydrogenase E1 component: aceE; dihydrolipoyl dehydrogenase: lpdA (QAD21_03375), lpdA (QAD21_22880); pyruvate dehydrogenase E2 component (dihydrolipoyllysine-residue acetyltransferase): sucB.
(4) Enzyme N6-(dihydrolipoyl)lysine <=> Enzyme N6-(lipoyl)lysine. Enzyme N6-(dihydrolipoyl)lysine + NAD+ <=> Enzyme N6-(lipoyl)lysine + NADH + H+ (R07618, EC 1.8.1.4). Catalysed by dihydrolipoyl dehydrogenase: lpdA.

## Reaction sequence 2
(1) Octanoyl-[acp] => [Lipoyl-carrier protein E2]-N6-octanoyl-L-lysine. Octanoyl-[acp] + Lipoyl-carrier protein E2 <=> [Lipoyl-carrier protein E2]-N6-octanoyl-L-lysine + Acyl-carrier protein (R12427, EC 2.3.1.181). Catalysed by lipoyl(octanoyl) transferase: lipB (QAD21_15300).
(2) [Lipoyl-carrier protein E2]-N6-octanoyl-L-lysine => Enzyme N6-(dihydrolipoyl)lysine. [Lipoyl-carrier protein E2]-N6-octanoyl-L-lysine + [Fe-S] cluster scaffold protein carrying a [4Fe-4S]2+ cluster + 2 S-Adenosyl-L-methionine + 2 Reduced [2Fe-2S] ferredoxin + 8 H+ <=> Enzyme N6-(dihydrolipoyl)lysine + [Fe-S] cluster scaffold protein + 2 Hydrogen sulfide + 4 Fe2+ + 2 L-Methionine + 2 5'-Deoxyadenosine + 2 Oxidized [2Fe-2S] ferredoxin (R12423, EC 2.8.1.8). Catalysed by lipoyl synthase: lipA (QAD21_15305).
(3) From the substrate of step 1: Octanoyl-[acp] => [Glycine cleavage system H]-N6-octanoyl-L-lysine. Octanoyl-[acp] + Glycine cleavage system H <=> [Glycine cleavage system H]-N6-octanoyl-L-lysine + Acyl-carrier protein (R12428, EC 2.3.1.181). Catalysed by lipoyl(octanoyl) transferase: lipB.
(4) [Glycine cleavage system H]-N6-octanoyl-L-lysine => Dihydrolipoylprotein. [Glycine cleavage system H]-N6-octanoyl-L-lysine + [Fe-S] cluster scaffold protein carrying a [4Fe-4S]2+ cluster + 2 S-Adenosyl-L-methionine + 2 Reduced [2Fe-2S] ferredoxin + 8 H+ <=> Dihydrolipoylprotein + [Fe-S] cluster scaffold protein + 2 Hydrogen sulfide + 4 Fe2+ + 2 L-Methionine + 2 5'-Deoxyadenosine + 2 Oxidized [2Fe-2S] ferredoxin (R12424, EC 2.8.1.8). Catalysed by lipoyl synthase: lipA.

## Reaction sequence 3
(1) Glycine + Lipoylprotein <=> [Protein]-S8-aminomethyldihydrolipoyllysine + CO2 (R03425, EC 1.4.4.2). Catalysed by glycine cleavage system P protein (glycine dehydrogenase): gcvP (QAD21_13830).
(2) [Protein]-S8-aminomethyldihydrolipoyllysine + Tetrahydrofolate <=> Dihydrolipoylprotein + 5,10-Methylenetetrahydrofolate + Ammonia (R04125, EC 2.1.2.10). Catalysed by glycine cleavage system T protein (aminomethyltransferase): gcvT (QAD21_15280).
(3) Dihydrolipoylprotein <=> Lipoylprotein. Dihydrolipoylprotein + NAD+ <=> Lipoylprotein + NADH + H+ (R03815, EC 1.8.1.4). Catalysed by dihydrolipoyl dehydrogenase: lpdA.
(4) From the substrate of step 2: Glycine + Tetrahydrofolate => Ammonia + 5,10-Methylenetetrahydrofolate. Glycine + Tetrahydrofolate + NAD+ <=> 5,10-Methylenetetrahydrofolate + Ammonia + CO2 + NADH + H+ (R01221, EC 1.4.1.27). Catalysed by glycine cleavage system P protein (glycine dehydrogenase): gcvP; dihydrolipoyl dehydrogenase: lpdA; glycine cleavage system T protein (aminomethyltransferase): gcvT; glycine cleavage system H protein: gcvH (QAD21_13855).

## Further reactions
* 2-Oxoglutarate + Thiamin diphosphate => 3-Carboxy-1-hydroxypropyl-ThPP. 2-Oxoglutarate + Thiamin diphosphate <=> 3-Carboxy-1-hydroxypropyl-ThPP + CO2 (R00621, EC 1.2.4.2). Catalysed by multifunctional 2-oxoglutarate metabolism enzyme: QAD21_09105.
* 3-Carboxy-1-hydroxypropyl-ThPP + Enzyme N6-(lipoyl)lysine <=> [Dihydrolipoyllysine-residue succinyltransferase] S-succinyldihydrolipoyllysine + Thiamin diphosphate (R03316, EC 1.2.4.2). Catalysed by multifunctional 2-oxoglutarate metabolism enzyme: QAD21_09105.
* [Dihydrolipoyllysine-residue succinyltransferase] S-succinyldihydrolipoyllysine => Succinyl-CoA + Enzyme N6-(dihydrolipoyl)lysine. Succinyl-CoA + Enzyme N6-(dihydrolipoyl)lysine <=> CoA + [Dihydrolipoyllysine-residue succinyltransferase] S-succinyldihydrolipoyllysine (R02570, EC 2.3.1.61). Catalysed by multifunctional 2-oxoglutarate metabolism enzyme: QAD21_09105.

Name of this pathway: Lipoic acid metabolism - Gordonia sp. SMJS1
KEGG pathway gos00785
Class: Metabolism > Metabolism of cofactors and vitamins

## Modules complete in this genome
* Glycine cleavage system (M00621)
* Pyruvate oxidation, pyruvate => acetyl-CoA (M00307)
* Lipoic acid biosynthesis, plants and bacteria, octanoyl-ACP => dihydrolipoyl-E2/H (M00881)
